Microbial metabolism in diverse environments - Cognaticolwellia beringensis (part 2 of 2)
KEGG pathway cber01120
Organism: Cognaticolwellia beringensis (Prokaryotes > Bacteria > other Gammaproteobacteria > Cognaticolwellia)
Projected from a reference pathway through KEGG orthologs, so not all of it need apply to this organism.

Further reactions
2-Oxoglutarate <=> Succinyl-CoA. 2-Oxoglutarate + CoA + NAD+ <=> Succinyl-CoA + CO2 + NADH + H+ (R08549, EC 1.2.1.105). Catalysed by 2-oxoglutarate dehydrogenase E1 component: B5D82_16630; dihydrolipoyl dehydrogenase: lpdA; 2-oxoglutarate dehydrogenase E2 component (dihydrolipoamide succinyltransferase): B5D82_16635.
4-Aminobutanoate <=> Succinate semialdehyde. 4-Aminobutanoate + 2-Oxoglutarate <=> Succinate semialdehyde + L-Glutamate (R01648, EC 2.6.1.19). Catalysed by 4-aminobutyrate aminotransferase / (S)-3-amino-2-methylpropionate transaminase / 5-aminovalerate transaminase: gabT.
L-Glutamate <=> L-Glutamyl-tRNA(Glu). tRNA(Glu) + L-Glutamate + ATP <=> L-Glutamyl-tRNA(Glu) + Diphosphate + AMP (R05578, EC 6.1.1.17). Catalysed by glutamyl-tRNA synthetase: B5D82_18700.
L-Glutamyl-tRNA(Glu) <=> (S)-4-Amino-5-oxopentanoate. L-Glutamyl-tRNA(Glu) + NADPH + H+ <=> (S)-4-Amino-5-oxopentanoate + tRNA(Glu) + NADP+ (R04109, EC 1.2.1.70). Catalysed by glutamyl-tRNA reductase: B5D82_03700.
(S)-4-Amino-5-oxopentanoate <=> 5-Aminolevulinate. 5-Aminolevulinate <=> (S)-4-Amino-5-oxopentanoate (R02272, EC 5.4.3.8). Catalysed by glutamate-1-semialdehyde 2,1-aminomutase: hemL (B5D82_06475).
5-Aminolevulinate <=> Porphobilinogen. 2 5-Aminolevulinate <=> Porphobilinogen + 2 H2O (R00036, EC 4.2.1.24). Catalysed by porphobilinogen synthase: B5D82_08530.
Porphobilinogen <=> Hydroxymethylbilane. 4 Porphobilinogen + H2O <=> Hydroxymethylbilane + 4 Ammonia (R00084, EC 2.5.1.61). Catalysed by hydroxymethylbilane synthase: B5D82_08585.
Hydroxymethylbilane <=> Uroporphyrinogen III. Hydroxymethylbilane <=> Uroporphyrinogen III + H2O (R03165, EC 4.2.1.75). Catalysed by uroporphyrinogen-III synthase: B5D82_16695.
Uroporphyrinogen III <=> Precorrin 2. 2 S-Adenosyl-L-methionine + Uroporphyrinogen III <=> 2 S-Adenosyl-L-homocysteine + Precorrin 2 (R03194, EC 2.1.1.107). Catalysed by uroporphyrin-III C-methyltransferase / precorrin-2 dehydrogenase / sirohydrochlorin ferrochelatase: B5D82_10095; uroporphyrin-III C-methyltransferase: cobA (B5D82_19290); uroporphyrin-III C-methyltransferase: B5D82_08580.
Precorrin 2 <=> Sirohydrochlorin. Precorrin 2 + NAD+ <=> Sirohydrochlorin + NADH + H+ (R03947, EC 1.3.1.76). Catalysed by uroporphyrin-III C-methyltransferase / precorrin-2 dehydrogenase / sirohydrochlorin ferrochelatase: B5D82_10095.
Isocitrate <=> Glyoxylate. Isocitrate <=> Succinate + Glyoxylate (R00479, EC 4.1.3.1). Catalysed by isocitrate/methylisocitrate lyase: B5D82_01245.
Isocitrate <=> 2-Oxoglutarate. Isocitrate + NAD+ <=> 2-Oxoglutarate + CO2 + NADH + H+ (R00709, EC 1.1.1.41). Catalysed by isocitrate dehydrogenase (NAD+): B5D82_16155.
3-Phospho-D-glycerate <=> 3-Phosphonooxypyruvate. 3-Phospho-D-glycerate + NAD+ <=> 3-Phosphonooxypyruvate + NADH + H+ (R01513, EC 1.1.1.95). Catalysed by D-3-phosphoglycerate dehydrogenase / 2-oxoglutarate reductase: B5D82_01785.
D-Ribose 5-phosphate <=> 5-Phospho-alpha-D-ribose 1-diphosphate. ATP + D-Ribose 5-phosphate <=> AMP + 5-Phospho-alpha-D-ribose 1-diphosphate (R01049, EC 2.7.6.1). Catalysed by ribose-phosphate pyrophosphokinase: B5D82_03685, B5D82_17445.
Glutaconyl-1-CoA <=> Crotonoyl-CoA. Glutaconyl-1-CoA <=> Crotonoyl-CoA + CO2 (R03028, EC 1.3.8.6, 7.2.4.5). Catalysed by carboxybiotin decarboxylase: B5D82_02935.
L-Serine <=> O-Acetyl-L-serine. L-Serine + Acetyl-CoA <=> O-Acetyl-L-serine + CoA (R00586, EC 2.3.1.30). Catalysed by serine O-acetyltransferase: cysE (B5D82_02420), B5D82_09510.
Hydrogen sulfide + O-Acetyl-L-serine <=> Acetate + L-Cysteine. O-Acetyl-L-serine + Hydrogen sulfide <=> L-Cysteine + Acetate (R00897, EC 2.5.1.47). Catalysed by cysteine synthase: cysK (B5D82_19700).
L-Serine <=> 5,10-Methylenetetrahydromethanopterin. L-Serine + 5,6,7,8-Tetrahydromethanopterin <=> 5,10-Methylenetetrahydromethanopterin + Glycine + H2O (R09099, EC 2.1.2.1). Catalysed by glycine hydroxymethyltransferase: glyA.
2-Phospho-D-glycerate <=> 3-Phospho-D-glycerate (R01518, EC 5.4.2.11, 5.4.2.12). Catalysed by 2,3-bisphosphoglycerate-dependent phosphoglycerate mutase: B5D82_10630; 2,3-bisphosphoglycerate-independent phosphoglycerate mutase: B5D82_09690.
alpha-D-Glucose 6-phosphate <=> beta-D-Fructose 6-phosphate (R02740, EC 5.3.1.9). Catalysed by glucose-6-phosphate isomerase: B5D82_01955, B5D82_05550, B5D82_14875.
4-Maleylacetoacetate <=> 4-Fumarylacetoacetate (R03181, EC 5.2.1.2). Catalysed by maleylacetoacetate isomerase: maiA (B5D82_03155).
4-Hydroxybenzoate <=> Phenol. 4-Hydroxybenzoate <=> Phenol + CO2 (R01238, EC 4.1.1.61). Catalysed by flavin prenyltransferase: B5D82_07030.
Formate <=> CO2. Formate + NAD+ <=> H+ + CO2 + NADH (R00519, EC 1.17.1.9). Catalysed by formate dehydrogenase major subunit: B5D82_17650; formate dehydrogenase iron-sulfur subunit: B5D82_17645; formate dehydrogenase subunit delta: B5D82_17660; formate dehydrogenase subunit gamma: B5D82_17640.
S-(Hydroxymethyl)glutathione <=> S-Formylglutathione. S-(Hydroxymethyl)glutathione + NAD+ <=> S-Formylglutathione + NADH + H+ (R06983, EC 1.1.1.284). Catalysed by S-(hydroxymethyl)glutathione dehydrogenase / alcohol dehydrogenase: B5D82_18960.
S-Formylglutathione <=> Formate. S-Formylglutathione + H2O <=> Formate + Glutathione (R00527, EC 3.1.2.12). Catalysed by S-formylglutathione hydrolase: fghA (B5D82_18955).
D-Gluconic acid <=> 2-Keto-D-gluconic acid. D-Gluconic acid + FAD <=> 2-Keto-D-gluconic acid + FADH2 (R01741, EC 1.1.99.3). Catalysed by gluconate 2-dehydrogenase gamma chain: B5D82_07500.
L-Aspartate 4-semialdehyde <=> (2S,4S)-4-Hydroxy-2,3,4,5-tetrahydrodipicolinate. L-Aspartate 4-semialdehyde + Pyruvate <=> (2S,4S)-4-Hydroxy-2,3,4,5-tetrahydrodipicolinate + H2O (R10147, EC 4.3.3.7). Catalysed by 4-hydroxy-tetrahydrodipicolinate synthase: dapA (B5D82_03850), B5D82_06660.
3-Hydroxypimeloyl-CoA <=> 3-Oxopimeloyl-CoA. 3-Hydroxypimeloyl-CoA + NAD+ <=> 3-Oxopimeloyl-CoA + NADH + H+ (R05305, EC 1.1.1.35). Catalysed by 3-hydroxyacyl-CoA dehydrogenase / enoyl-CoA hydratase / 3-hydroxybutyryl-CoA epimerase: B5D82_02050; 3-hydroxyacyl-CoA dehydrogenase / enoyl-CoA hydratase / 3-hydroxybutyryl-CoA epimerase / enoyl-CoA isomerase: B5D82_10725; 3-hydroxyacyl-CoA dehydrogenase: B5D82_05430, B5D82_10985.
3-Oxopimeloyl-CoA <=> Glutaryl-CoA. 3-Oxopimeloyl-CoA + CoA <=> Glutaryl-CoA + Acetyl-CoA (R05586, EC 2.3.1.16). Catalysed by acetyl-CoA acyltransferase: fadI, B5D82_10730.
Xanthine <=> Urate. Xanthine + NAD+ + H2O <=> Urate + NADH + H+ (R02103, EC 1.17.1.4). Catalysed by xanthine dehydrogenase small subunit: xdhA (B5D82_18860); xanthine dehydrogenase large subunit: xdhB (B5D82_18855).
5-Hydroxyisourate <=> 5-Hydroxy-2-oxo-4-ureido-2,5-dihydro-1H-imidazole-5-carboxylate. 5-Hydroxyisourate + H2O <=> 5-Hydroxy-2-oxo-4-ureido-2,5-dihydro-1H-imidazole-5-carboxylate (R06601, EC 3.5.2.17). Catalysed by 5-hydroxyisourate hydrolase: uraH (B5D82_18840), uraH (B5D82_18880).
5-Hydroxy-2-oxo-4-ureido-2,5-dihydro-1H-imidazole-5-carboxylate <=> (S)-Allantoin. 5-Hydroxy-2-oxo-4-ureido-2,5-dihydro-1H-imidazole-5-carboxylate <=> (S)-Allantoin + CO2 (R06604, EC 4.1.1.97). Catalysed by 2-oxo-4-hydroxy-4-carboxy-5-ureidoimidazoline decarboxylase: uraD (B5D82_18845).
(S)-Allantoin <=> Allantoate. (S)-Allantoin + H2O <=> Allantoate (R02425, EC 3.5.2.5). Catalysed by allantoinase: B5D82_17205, B5D82_18900.
Urea <=> HCO3- + Ammonia. Urea + 2 H2O <=> HCO3- + 2 Ammonia (R13420, EC 3.5.1.5). Catalysed by urease subunit alpha: ureC (B5D82_02860); urease subunit beta: B5D82_02865; urease subunit gamma: ureA (B5D82_02870).
Ammonia <=> L-Glutamine. ATP + L-Glutamate + Ammonia <=> ADP + Orthophosphate + L-Glutamine (R00253, EC 6.3.1.2). Catalysed by glutamine synthetase: glnA (B5D82_10190), B5D82_13870, B5D82_16445.
(S)-Ureidoglycine <=> (S)-Ureidoglycolate. (S)-Ureidoglycine + H2O <=> (S)-Ureidoglycolate + Ammonia (R05554, EC 3.5.3.26). Catalysed by (S)-ureidoglycine aminohydrolase: B5D82_17180, B5D82_18870.
(S)-Allantoin <=> (R)(-)-Allantoin (R03925, EC 5.1.99.3). Catalysed by allantoin racemase: B5D82_17225.
Acrylic acid <=> Propenoyl-CoA. Acetyl-CoA + Acrylic acid <=> Acetate + Propenoyl-CoA (R05509, EC 2.8.3.12). Catalysed by glutaconate CoA-transferase, subunit B: B5D82_11150.
Acrylic acid <=> Acrylamide. Acrylic acid + Ammonia <=> Acrylamide + H2O (R05551, EC 3.5.1.4). Catalysed by amidase: B5D82_00970, B5D82_11190.
3'-Phosphoadenylyl sulfate <=> Adenylyl sulfate. 3'-Phosphoadenylyl sulfate + H2O <=> Adenylyl sulfate + Orthophosphate (R00508, EC 3.1.3.7). Catalysed by 3'(2'), 5'-bisphosphate nucleotidase: cysQ (B5D82_10555).
Sulfite <=> Sulfate. Sulfite + Oxygen + H2O <=> Sulfate + Hydrogen peroxide (R00533, EC 1.8.3.1). Catalysed by sulfite oxidase: B5D82_04190.
O-Succinyl-L-homoserine + Hydrogen sulfide <=> L-Homocysteine + Succinate (R01288, EC 2.5.1.48). Catalysed by cystathionine gamma-synthase: metB (B5D82_09875).
Thiosulfate <=> Sulfite. Thiosulfate + Cyanide ion <=> Sulfite + Thiocyanate (R01931, EC 2.8.1.1). Catalysed by thiosulfate/3-mercaptopyruvate sulfurtransferase: B5D82_10400; thiosulfate sulfurtransferase: B5D82_07290; thiosulfate sulfurtransferase: B5D82_05650.
D-Glucose 1-phosphate <=> UDP-glucose. UTP + D-Glucose 1-phosphate <=> Diphosphate + UDP-glucose (R00289, EC 2.7.7.9). Catalysed by UTP--glucose-1-phosphate uridylyltransferase: galU (B5D82_01950).
UDP-glucose <=> UDP-glucuronate. UDP-glucose + H2O + 2 NAD+ <=> UDP-glucuronate + 2 NADH + 2 H+ (R00286, EC 1.1.1.22). Catalysed by UDPglucose 6-dehydrogenase: B5D82_01925.
O-Phospho-L-serine <=> L-Serine. O-Phospho-L-serine + H2O <=> L-Serine + Orthophosphate (R00582, EC 3.1.3.3). Catalysed by phosphoserine phosphatase: serB (B5D82_14225).
Ethanol <=> Acetaldehyde. Ethanol + NAD+ <=> Acetaldehyde + NADH + H+ (R00754, EC 1.1.1.1). Catalysed by S-(hydroxymethyl)glutathione dehydrogenase / alcohol dehydrogenase: B5D82_18960.
D-Fructose 1-phosphate <=> Glycerone phosphate. D-Fructose 1-phosphate <=> Glycerone phosphate + D-Glyceraldehyde (R02568, EC 4.1.2.13). Catalysed by fructose-bisphosphate aldolase, class II: B5D82_01425, B5D82_15270.
alpha-D-Glucose <=> beta-D-Glucose (R01602, EC 5.1.3.3). Catalysed by aldose 1-epimerase: B5D82_11680, B5D82_14400.
D-Glucono-1,5-lactone <=> D-Gluconic acid. D-Glucono-1,5-lactone + H2O <=> D-Gluconic acid (R01519, EC 3.1.1.17). Catalysed by gluconolactonase: B5D82_17105.
beta-D-Glucose <=> beta-D-Glucose 6-phosphate. ATP + beta-D-Glucose <=> ADP + beta-D-Glucose 6-phosphate (R01600, EC 2.7.1.2). Catalysed by glucokinase: B5D82_17030.
alpha-D-Glucose <=> alpha-D-Glucose 6-phosphate. ATP + alpha-D-Glucose <=> ADP + alpha-D-Glucose 6-phosphate (R01786, EC 2.7.1.2). Catalysed by glucokinase: B5D82_17030.
D-Glucose 1-phosphate <=> alpha-D-Glucose 6-phosphate (R00959, EC 5.4.2.2). Catalysed by phosphoglucomutase: B5D82_05530, B5D82_13595.
Butanal <=> Butanoyl-CoA. Butanal + CoA + NAD+ <=> Butanoyl-CoA + NADH + H+ (R01172, EC 1.2.1.10, 1.2.1.87). Catalysed by acetaldehyde/propanal dehydrogenase: B5D82_11265.
Butanoyl-CoA <=> Crotonoyl-CoA. Butanoyl-CoA + NAD+ <=> Crotonoyl-CoA + NADH + H+ (R01171, EC 1.3.1.44). Catalysed by enoyl-[acyl-carrier protein] reductase / trans-2-enoyl-CoA reductase (NAD+): B5D82_02745.
Benzoyl phosphate <=> Benzoate. Benzoyl phosphate + H2O <=> Benzoate + Orthophosphate (R01421, EC 3.6.1.7). Catalysed by acylphosphatase: B5D82_15550.
(25S)-3-Oxocholest-4-en-26-oyl-CoA <=> 3-Oxocholest-4,24-dien-26-oyl-CoA. (25S)-3-Oxocholest-4-en-26-oyl-CoA + Acceptor <=> 3-Oxocholest-4,24-dien-26-oyl-CoA + Reduced acceptor (R13463, EC 1.3.99.-). Catalysed by 3-oxocholest-4-en-26-oyl-CoA dehydrogenase alpha subunit: B5D82_11065; 3-oxocholest-4-en-26-oyl-CoA dehydrogenase beta subunit: B5D82_11050.
Pyridoxamine <=> Pyridoxal. Pyridoxamine + H2O + Oxygen <=> Pyridoxal + Ammonia + Hydrogen peroxide (R01710, EC 1.4.3.5). Catalysed by pyridoxamine 5'-phosphate oxidase: pdxH (B5D82_02940).
Pyridoxine <=> Pyridoxal. Pyridoxine + Oxygen <=> Pyridoxal + Hydrogen peroxide (R01711, EC 1.4.3.5). Catalysed by pyridoxamine 5'-phosphate oxidase: pdxH.
L-Homoserine <=> O-Phospho-L-homoserine. ATP + L-Homoserine <=> ADP + O-Phospho-L-homoserine (R01771, EC 2.7.1.39). Catalysed by homoserine kinase: B5D82_11790.
O-Phospho-L-homoserine <=> L-Threonine. O-Phospho-L-homoserine + H2O <=> L-Threonine + Orthophosphate (R01466, EC 4.2.3.1). Catalysed by threonine synthase: B5D82_11795.
L-Threonine <=> Glycine. L-Threonine <=> Glycine + Acetaldehyde (R00751, EC 4.1.2.48). Catalysed by threonine aldolase: B5D82_12045.
L-Homoserine <=> L-Aspartate 4-semialdehyde. L-Homoserine + NAD+ <=> L-Aspartate 4-semialdehyde + NADH + H+ (R01773, EC 1.1.1.3). Catalysed by homoserine dehydrogenase: B5D82_12870; bifunctional aspartokinase / homoserine dehydrogenase 1: B5D82_11785; bifunctional aspartokinase / homoserine dehydrogenase 2: B5D82_09880.
L-Homoserine <=> L-Aspartate 4-semialdehyde. L-Homoserine + NADP+ <=> L-Aspartate 4-semialdehyde + NADPH + H+ (R01775, EC 1.1.1.3). Catalysed by homoserine dehydrogenase: B5D82_12870; bifunctional aspartokinase / homoserine dehydrogenase 1: B5D82_11785; bifunctional aspartokinase / homoserine dehydrogenase 2: B5D82_09880.
L-Homoserine <=> O-Succinyl-L-homoserine. Succinyl-CoA + L-Homoserine <=> CoA + O-Succinyl-L-homoserine (R01777, EC 2.3.1.46). Catalysed by homoserine O-succinyltransferase/O-acetyltransferase: B5D82_14175.
Testosterone <=> Androstenedione. Testosterone + NAD+ <=> Androstenedione + NADH + H+ (R01836, EC 1.1.1.51). Catalysed by 3(or 17)beta-hydroxysteroid dehydrogenase: B5D82_11215.
Androstenedione <=> Androsta-1,4-diene-3,17-dione. Androstenedione + Acceptor <=> Androsta-1,4-diene-3,17-dione + Reduced acceptor (R09884, EC 1.3.99.4). Catalysed by 3-oxosteroid 1-dehydrogenase: B5D82_11305.
Androsta-1,4-diene-3,17-dione <=> 9alpha-Hydroxyandrosta-1,4-diene-3,17-dione. Androsta-1,4-diene-3,17-dione + 2 Reduced ferredoxin + 2 H+ + Oxygen <=> 9alpha-Hydroxyandrosta-1,4-diene-3,17-dione + 2 Oxidized ferredoxin + H2O (R09860, EC 1.14.15.30). Catalysed by 3-ketosteroid 9alpha-monooxygenase subunit A: B5D82_11285; 3-ketosteroid 9alpha-monooxygenase subunit B: B5D82_11010.
3-Hydroxy-9,10-secoandrosta-1,3,5(10)-triene-9,17-dione <=> 3,4-Dihydroxy-9,10-secoandrosta-1,3,5(10)-triene-9,17-dione. 3-Hydroxy-9,10-secoandrosta-1,3,5(10)-triene-9,17-dione + Reduced FMN + Oxygen <=> 3,4-Dihydroxy-9,10-secoandrosta-1,3,5(10)-triene-9,17-dione + FMN + H2O (R09819, EC 1.14.14.12). Catalysed by 3-hydroxy-9,10-secoandrosta-1,3,5(10)-triene-9,17-dione monooxygenase: B5D82_11005.
3,4-Dihydroxy-9,10-secoandrosta-1,3,5(10)-triene-9,17-dione <=> 3-Hydroxy-5,9,17-trioxo-4,5:9,10-disecoandrosta-1(10),2-dien-4-oate. 3,4-Dihydroxy-9,10-secoandrosta-1,3,5(10)-triene-9,17-dione + Oxygen <=> 3-Hydroxy-5,9,17-trioxo-4,5:9,10-disecoandrosta-1(10),2-dien-4-oate (R04597, EC 1.13.11.25). Catalysed by 3,4-dihydroxy-9,10-secoandrosta-1,3,5(10)-triene-9,17-dione 4,5-dioxygenase: B5D82_11140.
Links 3-Hydroxy-5,9,17-trioxo-4,5:9,10-disecoandrosta-1(10),2-dien-4-oate and 3-[(3aS,4S,7aS)-7a-Methyl-1,5-dioxo-octahydro-1H-inden-4-yl]propanoate. 3-Hydroxy-5,9,17-trioxo-4,5:9,10-disecoandrosta-1(10),2-dien-4-oate + H2O <=> 3-[(3aS,4S,7aS)-7a-Methyl-1,5-dioxo-octahydro-1H-inden-4-yl]propanoate + (2Z,4Z)-2-Hydroxyhexa-2,4-dienoate (R09883, EC 3.7.1.17). Catalysed by 4,5:9,10-diseco-3-hydroxy-5,9,17-trioxoandrosta-1(10),2-diene-4-oate hydrolase: B5D82_11110.
3-[(3aS,4S,7aS)-7a-Methyl-1,5-dioxo-octahydro-1H-inden-4-yl]propanoate <=> 3-[(3aS,4S,7aS)-7a-Methyl-1,5-dioxo-octahydro-1H-inden-4-yl]propanoyl-CoA. ATP + 3-[(3aS,4S,7aS)-7a-Methyl-1,5-dioxo-octahydro-1H-inden-4-yl]propanoate + CoA <=> AMP + Diphosphate + 3-[(3aS,4S,7aS)-7a-Methyl-1,5-dioxo-octahydro-1H-inden-4-yl]propanoyl-CoA (R10769, EC 6.2.1.41). Catalysed by HIP---CoA ligase: B5D82_11310.
Testosterone <=> Androstenedione. Testosterone + NADP+ <=> Androstenedione + NADPH + H+ (R01838, EC 1.1.1.51). Catalysed by 3(or 17)beta-hydroxysteroid dehydrogenase: B5D82_11215.
D-Mannonate <=> D-Fructuronate. D-Mannonate + NAD+ <=> D-Fructuronate + NADH + H+ (R02454, EC 1.1.1.57). Catalysed by fructuronate reductase: B5D82_13240.
epsilon-Caprolactone <=> 6-Hydroxyhexanoic acid. epsilon-Caprolactone + H2O <=> 6-Hydroxyhexanoic acid (R03751, EC 3.1.1.17). Catalysed by gluconolactonase: B5D82_17105.
N-Succinyl-LL-2,6-diaminoheptanedioate <=> LL-2,6-Diaminoheptanedioate. N-Succinyl-LL-2,6-diaminoheptanedioate + H2O <=> Succinate + LL-2,6-Diaminoheptanedioate (R02734, EC 3.5.1.18). Catalysed by succinyl-diaminopimelate desuccinylase: B5D82_19250.
LL-2,6-Diaminoheptanedioate <=> meso-2,6-Diaminoheptanedioate (R02735, EC 5.1.1.7). Catalysed by diaminopimelate epimerase: B5D82_08605.
meso-2,6-Diaminoheptanedioate <=> L-Lysine. meso-2,6-Diaminoheptanedioate <=> L-Lysine + CO2 (R00451, EC 4.1.1.20). Catalysed by diaminopimelate decarboxylase: B5D82_06650, lysA (B5D82_08600), B5D82_12890.
3-Hydroxy-3-(4-methylpent-3-en-1-yl)glutaryl-CoA <=> 7-Methyl-3-oxo-6-octenoyl-CoA. 3-Hydroxy-3-(4-methylpent-3-en-1-yl)glutaryl-CoA <=> 7-Methyl-3-oxo-6-octenoyl-CoA + Acetate (R08090, EC 4.1.3.4). Catalysed by hydroxymethylglutaryl-CoA lyase: B5D82_15830.
7-Methyl-3-oxo-6-octenoyl-CoA <=> 5-Methylhex-4-enoyl-CoA + Acetyl-CoA. 7-Methyl-3-oxo-6-octenoyl-CoA + CoA <=> 5-Methylhex-4-enoyl-CoA + Acetyl-CoA (R08091, EC 2.3.1.16). Catalysed by acetyl-CoA acyltransferase: fadI, B5D82_10730.
(2E)-5-Methylhexa-2,4-dienoyl-CoA <=> 3-Hydroxy-5-methylhex-4-enoyl-CoA. (2E)-5-Methylhexa-2,4-dienoyl-CoA + H2O <=> 3-Hydroxy-5-methylhex-4-enoyl-CoA (R08093, EC 4.2.1.17). Catalysed by enoyl-CoA hydratase: B5D82_11035; 3-hydroxyacyl-CoA dehydrogenase / enoyl-CoA hydratase / 3-hydroxybutyryl-CoA epimerase: B5D82_02050; 3-hydroxyacyl-CoA dehydrogenase / enoyl-CoA hydratase / 3-hydroxybutyryl-CoA epimerase / enoyl-CoA isomerase: B5D82_10725.
3-Hydroxy-5-methylhex-4-enoyl-CoA <=> 5-Methyl-3-oxo-4-hexenoyl-CoA. 3-Hydroxy-5-methylhex-4-enoyl-CoA + NAD+ <=> 5-Methyl-3-oxo-4-hexenoyl-CoA + NADH + H+ (R08094, EC 1.1.1.35). Catalysed by 3-hydroxyacyl-CoA dehydrogenase / enoyl-CoA hydratase / 3-hydroxybutyryl-CoA epimerase: B5D82_02050; 3-hydroxyacyl-CoA dehydrogenase / enoyl-CoA hydratase / 3-hydroxybutyryl-CoA epimerase / enoyl-CoA isomerase: B5D82_10725.
5-Methyl-3-oxo-4-hexenoyl-CoA <=> 3-Methylcrotonyl-CoA. 5-Methyl-3-oxo-4-hexenoyl-CoA + CoA <=> 3-Methylcrotonyl-CoA + Acetyl-CoA (R08095, EC 2.3.1.16). Catalysed by acetyl-CoA acyltransferase: fadI, B5D82_10730.
O-Phospho-L-serine <=> 3-Phosphonooxypyruvate. O-Phospho-L-serine + 2-Oxoglutarate <=> 3-Phosphonooxypyruvate + L-Glutamate (R04173, EC 2.6.1.52). Catalysed by phosphoserine aminotransferase: B5D82_16850.
2,3,4,5-Tetrahydrodipicolinate <=> (2S,4S)-4-Hydroxy-2,3,4,5-tetrahydrodipicolinate. 2,3,4,5-Tetrahydrodipicolinate + NAD+ + H2O <=> (2S,4S)-4-Hydroxy-2,3,4,5-tetrahydrodipicolinate + NADH + H+ (R04198, EC 1.17.1.8). Catalysed by 4-hydroxy-tetrahydrodipicolinate reductase: B5D82_05630.
2,3,4,5-Tetrahydrodipicolinate <=> (2S,4S)-4-Hydroxy-2,3,4,5-tetrahydrodipicolinate. 2,3,4,5-Tetrahydrodipicolinate + NADP+ + H2O <=> (2S,4S)-4-Hydroxy-2,3,4,5-tetrahydrodipicolinate + NADPH + H+ (R04199, EC 1.17.1.8). Catalysed by 4-hydroxy-tetrahydrodipicolinate reductase: B5D82_05630.
Protoanemonin <=> cis-Acetylacrylate. Protoanemonin + H2O <=> cis-Acetylacrylate (R05510, EC 3.1.1.45). Catalysed by carboxymethylenebutenolidase: B5D82_05265.
2,3,4,5-Tetrahydrodipicolinate <=> N-Succinyl-2-L-amino-6-oxoheptanedioate. Succinyl-CoA + 2,3,4,5-Tetrahydrodipicolinate + H2O <=> CoA + N-Succinyl-2-L-amino-6-oxoheptanedioate (R04365, EC 2.3.1.117). Catalysed by 2,3,4,5-tetrahydropyridine-2,6-dicarboxylate N-succinyltransferase: B5D82_06655, dapD (B5D82_16270).
N-Succinyl-LL-2,6-diaminoheptanedioate <=> N-Succinyl-2-L-amino-6-oxoheptanedioate. N-Succinyl-LL-2,6-diaminoheptanedioate + 2-Oxoglutarate <=> N-Succinyl-2-L-amino-6-oxoheptanedioate + L-Glutamate (R04475, EC 2.6.1.17). Catalysed by acetylornithine/N-succinyldiaminopimelate aminotransferase: B5D82_07070.
cis-4-Carboxymethylenebut-2-en-4-olide <=> 2-Maleylacetate. cis-4-Carboxymethylenebut-2-en-4-olide + H2O <=> 2-Maleylacetate (R03893, EC 3.1.1.45). Catalysed by carboxymethylenebutenolidase: B5D82_05265.
Ethanol <=> Acetaldehyde. Ethanol + 2 Ferricytochrome c <=> 2 Ferrocytochrome c + Acetaldehyde + 2 H+ (R05198, EC 1.1.2.8). Catalysed by alcohol dehydrogenase (cytochrome c): B5D82_05295.
2-Chloroethanol <=> Chloroacetaldehyde. 2-Chloroethanol + 2 Ferricytochrome c <=> Chloroacetaldehyde + 2 Ferrocytochrome c + 2 H+ (R05285, EC 1.1.2.8). Catalysed by alcohol dehydrogenase (cytochrome c): B5D82_05295.
Chloroacetaldehyde <=> Chloroacetic acid. Chloroacetaldehyde + NAD+ + H2O <=> Chloroacetic acid + NADH + H+ (R05286, EC 1.2.1.3). Catalysed by aldehyde dehydrogenase (NAD+): B5D82_00650, B5D82_16425.
Chloroacetic acid <=> Glycolate. Chloroacetic acid + H2O <=> Glycolate + Hydrochloric acid (R05287, EC 3.8.1.2). Catalysed by 2-haloacid dehalogenase: B5D82_07890.
trans-3-Chloro-2-propene-1-ol <=> trans-3-Chloroallyl aldehyde. trans-3-Chloro-2-propene-1-ol + NAD+ <=> trans-3-Chloroallyl aldehyde + NADH + H+ (R05233, EC 1.1.1.1). Catalysed by S-(hydroxymethyl)glutathione dehydrogenase / alcohol dehydrogenase: B5D82_18960.
trans-3-Chloroallyl aldehyde <=> trans-3-Chloroacrylic acid. trans-3-Chloroallyl aldehyde + H2O <=> trans-3-Chloroacrylic acid + 2 H+ (R05237, EC 1.2.1.3). Catalysed by aldehyde dehydrogenase (NAD+): B5D82_00650, B5D82_16425.
cis-3-Chloro-2-propene-1-ol <=> cis-3-Chloroallyl aldehyde. cis-3-Chloro-2-propene-1-ol + NAD+ <=> cis-3-Chloroallyl aldehyde + NADH + H+ (R05234, EC 1.1.1.1). Catalysed by S-(hydroxymethyl)glutathione dehydrogenase / alcohol dehydrogenase: B5D82_18960.
cis-3-Chloroallyl aldehyde <=> cis-3-Chloroacrylic acid. cis-3-Chloroallyl aldehyde + H2O <=> cis-3-Chloroacrylic acid + 2 H+ (R05238, EC 1.2.1.3). Catalysed by aldehyde dehydrogenase (NAD+): B5D82_00650, B5D82_16425.
Benzoylacetyl-CoA <=> Benzoyl-CoA. Benzoylacetyl-CoA + CoA <=> Benzoyl-CoA + Acetyl-CoA (R05506, EC 2.3.1.16). Catalysed by acetyl-CoA acyltransferase: fadI, B5D82_10730.
cis-2-Chloro-4-carboxymethylenebut-2-en-1,4-olide <=> 2-Chloromaleylacetate. cis-2-Chloro-4-carboxymethylenebut-2-en-1,4-olide + H2O <=> 2-Chloromaleylacetate (R05511, EC 3.1.1.45). Catalysed by carboxymethylenebutenolidase: B5D82_05265.
trans-4-Carboxymethylenebut-2-en-4-olide <=> 2-Maleylacetate. trans-4-Carboxymethylenebut-2-en-4-olide + H2O <=> 2-Maleylacetate (R06838, EC 3.1.1.45). Catalysed by carboxymethylenebutenolidase: B5D82_05265.
D-Mannonate <=> 2-Dehydro-3-deoxy-D-gluconate. D-Mannonate <=> 2-Dehydro-3-deoxy-D-gluconate + H2O (R05606, EC 4.2.1.8). Catalysed by mannonate dehydratase: uxuA (B5D82_13270).
2,5-Dichloro-carboxymethylenebut-2-en-4-olide <=> 2,5-Dichloro-4-oxohex-2-enedioate. 2,5-Dichloro-carboxymethylenebut-2-en-4-olide + H2O <=> 2,5-Dichloro-4-oxohex-2-enedioate (R06835, EC 3.1.1.45). Catalysed by carboxymethylenebutenolidase: B5D82_05265.
1-Hydroxymethylnaphthalene <=> 1-Naphthaldehyde. 1-Hydroxymethylnaphthalene + NAD+ <=> 1-Naphthaldehyde + NADH + H+ (R06917, EC 1.1.1.1). Catalysed by S-(hydroxymethyl)glutathione dehydrogenase / alcohol dehydrogenase: B5D82_18960.
(2-Naphthyl)methanol <=> 2-Naphthaldehyde. (2-Naphthyl)methanol + NAD+ <=> 2-Naphthaldehyde + NADH + H+ (R06927, EC 1.1.1.1). Catalysed by S-(hydroxymethyl)glutathione dehydrogenase / alcohol dehydrogenase: B5D82_18960.
2-Phenylacetamide <=> Phenylacetic acid. 2-Phenylacetamide + H2O <=> Phenylacetic acid + Ammonia (R02540, EC 3.5.1.4). Catalysed by amidase: B5D82_00970, B5D82_11190.
Benzamide <=> Benzoate. Benzamide + H2O <=> Benzoate + Ammonia (R05590, EC 3.5.1.4). Catalysed by amidase: B5D82_00970, B5D82_11190.
Trinitrotoluene <=> 4-Hydroxylamino-2,6-dinitrotoluene. Trinitrotoluene + 2 NADPH + 2 H+ <=> 4-Hydroxylamino-2,6-dinitrotoluene + 2 NADP+ + H2O (R08014, EC 1.-.-.-). Catalysed by N-ethylmaleimide reductase: B5D82_11020.
Trinitrotoluene <=> 4-Hydroxylamino-2,6-dinitrotoluene. Trinitrotoluene + 2 NADH + 2 H+ <=> 4-Hydroxylamino-2,6-dinitrotoluene + 2 NAD+ + H2O (R08017, EC 1.-.-.-). Catalysed by N-ethylmaleimide reductase: B5D82_11020.
Trinitrotoluene <=> 2-Hydroxylamino-4,6-dinitrotoluene. Trinitrotoluene + 2 NADH + 2 H+ <=> 2-Hydroxylamino-4,6-dinitrotoluene + 2 NAD+ + H2O (R08042, EC 1.-.-.-). Catalysed by N-ethylmaleimide reductase: B5D82_11020.
Links (R)-(+)-Citronellal and Citronellate. (R)-(+)-Citronellal + NAD+ + H2O <=> Citronellate + NADH + H+ (R08087, EC 1.2.1.-). Catalysed by citronellol/citronellal dehydrogenase: B5D82_04260.
Links (S)-(-)-Citronellal and Citronellate. (S)-(-)-Citronellal + NAD+ + H2O <=> Citronellate + NADH + H+ (R08096, EC 1.2.1.-). Catalysed by citronellol/citronellal dehydrogenase: B5D82_04260.
5-Fluoromuconolactone <=> 2-Maleylacetate. 5-Fluoromuconolactone + H2O <=> 2-Maleylacetate + Hydrofluoric acid (R08120, EC 3.1.1.45). Catalysed by carboxymethylenebutenolidase: B5D82_05265.
4-Fluoromuconolactone <=> 2-Maleylacetate. 4-Fluoromuconolactone + H2O <=> 2-Maleylacetate + Hydrofluoric acid (R08121, EC 3.1.1.45). Catalysed by carboxymethylenebutenolidase: B5D82_05265.
2,3,5-Trichlorodienelactone <=> 2,3,5-Trichloromaleylacetate. 2,3,5-Trichlorodienelactone + H2O <=> 2,3,5-Trichloromaleylacetate (R09136, EC 3.1.1.45). Catalysed by carboxymethylenebutenolidase: B5D82_05265.
3-Chloro-2-methyldienelactone <=> 3-Chloro-2-methylmaleylacetate. 3-Chloro-2-methyldienelactone + H2O <=> 3-Chloro-2-methylmaleylacetate (R09220, EC 3.1.1.45). Catalysed by carboxymethylenebutenolidase: B5D82_05265.
2-Chloro-5-methyl-cis-dienelactone <=> 2-Chloro-5-methylmaleylacetate. 2-Chloro-5-methyl-cis-dienelactone + H2O <=> 2-Chloro-5-methylmaleylacetate (R09222, EC 3.1.1.45). Catalysed by carboxymethylenebutenolidase: B5D82_05265.
D-erythro-3-Hydroxyaspartate <=> Glyoxylate + Glycine. D-erythro-3-Hydroxyaspartate <=> Glycine + Glyoxylate (R09718, EC 4.1.3.41). Catalysed by 3-hydroxy-D-aspartate aldolase: B5D82_18810.
Epiandrosterone <=> 5alpha-Androstane-3,17-dione. Epiandrosterone + NAD+ <=> 5alpha-Androstane-3,17-dione + NADH + H+ (R09956, EC 1.1.1.51). Catalysed by 3(or 17)beta-hydroxysteroid dehydrogenase: B5D82_11215.
5alpha-Androstane-3,17-dione <=> Androstenedione. 5alpha-Androstane-3,17-dione + Acceptor <=> Androstenedione + Reduced acceptor (R01834, EC 1.3.99.5). Catalysed by 3-oxo-5alpha-steroid 4-dehydrogenase: B5D82_11210.
Dehydroepiandrosterone <=> 5-Androstene-3,17-dione. Dehydroepiandrosterone + NAD+ <=> 5-Androstene-3,17-dione + NADH + H+ (R09957, EC 1.1.1.51). Catalysed by 3(or 17)beta-hydroxysteroid dehydrogenase: B5D82_11215.
5-Androstene-3,17-dione <=> Androstenedione (R09955, EC 5.3.3.1). Catalysed by steroid Delta-isomerase: B5D82_11220.
Links beta-Citronellol and (R)-(+)-Citronellal. beta-Citronellol + NAD+ <=> (R)-(+)-Citronellal + NADH + H+ (R10125, EC 1.1.1.-). Catalysed by citronellol/citronellal dehydrogenase: B5D82_04260.
Links (-)-Citronellol and (S)-(-)-Citronellal. (-)-Citronellol + NAD+ <=> (S)-(-)-Citronellal + NADH + H+ (R10126, EC 1.1.1.-). Catalysed by citronellol/citronellal dehydrogenase: B5D82_04260.
D-erythro-3-Hydroxyaspartate <=> Iminoaspartate. D-erythro-3-Hydroxyaspartate <=> Iminoaspartate + H2O (R13464, EC 4.2.1.184). Catalysed by (3S)-3-hydroxy-D-aspartate dehydratase: B5D82_18805.
3,24-Dioxocholest-4-en-26-oyl-CoA <=> 3-Oxochol-4-en-24-oyl-CoA. 3,24-Dioxocholest-4-en-26-oyl-CoA + CoA <=> 3-Oxochol-4-en-24-oyl-CoA + Propanoyl-CoA (R13467, EC 2.3.1.16). Catalysed by acetyl-CoA acyltransferase: fadI, B5D82_10730.
3,22-Dioxochol-4-en-24-oyl-CoA <=> 3-Oxopregnene-20-carboxyl-CoA. 3,22-Dioxochol-4-en-24-oyl-CoA + CoA <=> 3-Oxopregnene-20-carboxyl-CoA + Acetyl-CoA (R13471, EC 2.3.1.16). Catalysed by acetyl-CoA acyltransferase: fadI, B5D82_10730.
3-Oxo-4,17-pregnadiene-20-carboxyl-CoA <=> 17-Hydroxy-3-oxo-4-pregnene-20-carboxyl-CoA. 3-Oxo-4,17-pregnadiene-20-carboxyl-CoA + H2O <=> 17-Hydroxy-3-oxo-4-pregnene-20-carboxyl-CoA (R13473, EC 4.2.1.-). Catalysed by 3-oxo-4,17-pregnadiene-20-carboxyl-CoA hydratase alpha subunit: B5D82_11045; 3-oxo-4,17-pregnadiene-20-carboxyl-CoA hydratase beta subunit: B5D82_11055.
17-Hydroxy-3-oxo-4-pregnene-20-carboxyl-CoA <=> Androstenedione. 17-Hydroxy-3-oxo-4-pregnene-20-carboxyl-CoA <=> Androstenedione + Propanoyl-CoA (R13474, EC 4.1.3.-). Catalysed by 17-hydroxy-3-oxo-4-pregnene-20-carboxyl-CoA lyase: B5D82_11060.
3-[(3aS,4S,5R,7aS)-5-Hydroxy-7a-methyl-1-oxooctahydro-1H-inden-4-yl]-3-oxopropanoyl-CoA <=> (3aS,4S,5R,7aS)-5-Hydroxy-7a-methyl-1-oxooctahydro-1H-indene-4-carboxyl-CoA + Acetyl-CoA. 3-[(3aS,4S,5R,7aS)-5-Hydroxy-7a-methyl-1-oxooctahydro-1H-inden-4-yl]-3-oxopropanoyl-CoA + CoA <=> (3aS,4S,5R,7aS)-5-Hydroxy-7a-methyl-1-oxooctahydro-1H-indene-4-carboxyl-CoA + Acetyl-CoA (R13479, EC 2.3.1.16). Catalysed by acetyl-CoA acyltransferase: fadI, B5D82_10730.
9-Carboxy-6-methyl-3,7-dioxononanoyl-CoA <=> 7-Carboxy-4-methyl-5-oxoheptanoyl-CoA. 9-Carboxy-6-methyl-3,7-dioxononanoyl-CoA + CoA <=> 7-Carboxy-4-methyl-5-oxoheptanoyl-CoA + Acetyl-CoA (R13483, EC 2.3.1.16). Catalysed by acetyl-CoA acyltransferase: fadI, B5D82_10730.

Other genes on the map
fdx (B5D82_02455): ISC system 2Fe-2S type ferredoxin [K04755]
B5D82_13300: cupin domain-containing protein [K26933; EC 4.2.99.25]
B5D82_18815: iminosuccinate reductase [K28178; EC 1.4.1.29]

Modules complete in this genome
Pentose phosphate pathway (Pentose phosphate cycle) (M00004)
Pentose phosphate pathway, oxidative phase, glucose-6P => ribulose-5P (M00006)
Pentose phosphate pathway, non-oxidative phase, fructose-6P => ribose-5P (M00007)
Entner-Doudoroff pathway, glucose-6P => glyceraldehyde-3P + pyruvate (M00008)
Assimilatory sulfate reduction, sulfate => H2S (M00176)
Dissimilatory nitrate reduction, nitrate => ammonia (M00530)
CAM (Crassulacean acid metabolism), dark (M00168)
Methylcitrate cycle (M00982)

Related pathways
Glycolysis / Gluconeogenesis; Citrate cycle (TCA cycle); Pentose phosphate pathway; Pentose and glucuronate interconversions; Fructose and mannose metabolism; Ascorbate and aldarate metabolism; Purine metabolism; Glycine, serine and threonine metabolism; Lysine biosynthesis; Lysine degradation; Tyrosine metabolism; Phenylalanine metabolism; Chlorocyclohexane and chlorobenzene degradation; Benzoate degradation; Fluorobenzoate degradation; Inositol phosphate metabolism; Pyruvate metabolism; Dioxin degradation; Xylene degradation; Toluene degradation; Chloroalkane and chloroalkene degradation; Naphthalene degradation; Aminobenzoate degradation; Glyoxylate and dicarboxylate metabolism; Nitrotoluene degradation; Styrene degradation; Methane metabolism; Carbon fixation by Calvin cycle; Other carbon fixation pathways; Vitamin B6 metabolism; Nicotinate and nicotinamide metabolism; Pinene, camphor and geraniol degradation; Nitrogen metabolism; Sulfur metabolism; Caprolactam degradation; Steroid degradation
